AGORA2 Acinetobacter baumannii NIPH 1734: Heme synthesis
Organism: Acinetobacter baumannii NIPH 1734
9 reactions and 8 genes.

reaction | equation | compartment | EC | gene rule | PMID
Ferrochelatase, Cytosol | Fe2+ + Protoporphyrin → 2 proton + Protoheme | cytosol | - | F976_RS20640 | -
Heme O synthase | Farnesyl diphosphate + Water + Protoheme → Heme O + Diphosphate | cytosol | 2.5.1.- | F976_RS11180 | -
glutamate-1-semialdehyde aminotransferase | L-Glutamate 1-semialdehyde ⇌ 5-Amino-4-oxopentanoate | cytosol | 5.4.3.8 | F976_RS09665 | -
Porphobilinogen Synthase | 2 5-Amino-4-oxopentanoate → 2 Water + proton + Porphobilinogen | cytosol | 4.2.1.24 | F976_RS18445 | -
Hydroxymethylbilane Synthase | Water + 4 Porphobilinogen → Hydroxymethylbilane + 4 Ammonium | cytosol | 2.5.1.61, 4.3.1.8 | F976_RS21225 | -
Uroporphyrinogen-Iii Synthase | Hydroxymethylbilane → Water + Uroporphyrinogen III | cytosol | 4.2.1.75 | F976_RS21220 | -
Uroporphyrinogen Decarboxylase (Uroporphyrinogen Iii) | 4 proton + Uroporphyrinogen III → 4 Carbon dioxide + Coproporphyrinogen III | cytosol | 4.1.1.37 | F976_RS10175 | -
Coproporphyrinogen Oxidase (O2 Required) | Coproporphyrinogen III + 2 proton + O2 → 2 Carbon dioxide + 2 Water + Protoporphyrinogen IX | cytosol | 1.3.3.3 | F976_RS06350 | -
uroporphyrinogen decarboxylase (uroporphyrinogen I) | UroporphyrinogenI + 4 proton → 4 Carbon dioxide + Coproporphyrinogen I | cytosol | 4.1.1.37 | F976_RS10175 | -